Pathway: Metabolic pathways - Paracoccus tegillarcae (part 8 of 8)
KEGG pathway paro01100
Organism: Paracoccus tegillarcae (Prokaryotes > Bacteria > Alphaproteobacteria > Paracoccus)
Derived from the reference map by orthology, which does not show that the pathway is active here.

## Further reactions
* R-S-Glutathione <=> R-S-Cysteinylglycine. R-S-Glutathione + H2O <=> R-S-Cysteinylglycine + L-Glutamate (R03916, EC 2.3.2.2). Catalysed by gamma-glutamyltranspeptidase / glutathione hydrolase: CUV01_00860, ggt.
* R-S-Cysteinylglycine <=> S-Substituted L-cysteine. R-S-Cysteinylglycine + H2O <=> S-Substituted L-cysteine + Glycine (R04951, EC 3.4.11.1, 3.4.11.2). Catalysed by leucyl aminopeptidase: CUV01_00985, CUV01_07305; aminopeptidase N: CUV01_16505.
* Glutathione disulfide <=> Glutathione. 2 Glutathione + NADP+ <=> Glutathione disulfide + NADPH + H+ (R00115, EC 1.8.1.7). Catalysed by glutathione reductase (NADPH): CUV01_13760.
* Glutathione <=> 5-Oxoproline + Cys-Gly. Glutathione <=> Cys-Gly + 5-Oxoproline (R11861, EC 4.3.2.7). Catalysed by glutathione-specific gamma-glutamylcyclotransferase: CUV01_13475, CUV01_13480, CUV01_17340.
* Glutathione disulfide <=> Glutathione. Hydrogen peroxide + 2 Glutathione <=> Glutathione disulfide + 2 H2O (R00274, EC 1.11.1.9). Catalysed by glutathione peroxidase: CUV01_17885.
* Glutathione disulfide <=> Glutathione. 2 Glutathione + ROOH <=> Glutathione disulfide + H2O + ROH (R12578, EC 1.11.1.27). Catalysed by glutaredoxin/glutathione-dependent peroxiredoxin: CUV01_09210.
* L-Fuculose 1-phosphate <=> Glycerone phosphate. L-Fuculose 1-phosphate <=> Glycerone phosphate + (S)-Lactaldehyde (R02262, EC 4.1.2.17). Catalysed by L-fuculose-phosphate aldolase: CUV01_14060.
* (R)-2,3-Dihydroxypropane-1-sulfonate <=> (2R)-3-Sulfolactate. (R)-2,3-Dihydroxypropane-1-sulfonate + 2 NAD+ + H2O <=> (2R)-3-Sulfolactate + 2 NADH + 2 H+ (R09545, EC 1.1.1.308). Catalysed by sulfopropanediol 3-dehydrogenase: hisD (CUV01_13375).
* Nitroalkane <=> Nitrite. Ethylnitronate + Oxygen + Reduced FMN <=> Acetaldehyde + Nitrite + FMN + H2O (R00025, EC 1.13.12.16). Catalysed by nitronate monooxygenase: CUV01_07000, CUV01_09235.
* Peptide <=> L-Proline. Peptide + H2O <=> L-Proline + Peptide (R00135, EC 3.4.11.5). Catalysed by proline iminopeptidase: pip (CUV01_09840).
* 4-Carboxy-4-hydroxy-2-oxoadipate <=> Oxaloacetate. 4-Carboxy-4-hydroxy-2-oxoadipate <=> Oxaloacetate + Pyruvate (R00350, EC 4.1.3.17). Catalysed by 4-hydroxy-4-methyl-2-oxoglutarate aldolase: ligK.
* 4-Hydroxy-2-oxoglutarate <=> Glyoxylate. 4-Hydroxy-2-oxoglutarate <=> Pyruvate + Glyoxylate (R00470, EC 4.1.3.42). Catalysed by 2-dehydro-3-deoxyphosphogluconate aldolase / (4S)-4-hydroxy-2-oxoglutarate aldolase: CUV01_17620.
* ITP <=> IMP. ITP + H2O <=> IMP + Diphosphate (R00720, EC 3.6.1.66). Catalysed by XTP/dITP diphosphohydrolase: rdgB; nucleoside triphosphate diphosphatase: CUV01_08170.
* ITP <=> IDP. ATP + IDP <=> ADP + ITP (R00722, EC 2.7.4.6). Catalysed by nucleoside-diphosphate kinase: CUV01_12105.
* Ethanol <=> Acetaldehyde. Ethanol + NAD+ <=> Acetaldehyde + NADH + H+ (R00754, EC 1.1.1.1). Catalysed by S-(hydroxymethyl)glutathione dehydrogenase / alcohol dehydrogenase: CUV01_07515.
* Mannitol <=> D-Fructose. Mannitol + NAD+ <=> D-Fructose + NADH + H+ (R00868, EC 1.1.1.67). Catalysed by mannitol 2-dehydrogenase: CUV01_05870.
* D-Sorbitol <=> D-Fructose. D-Sorbitol + NAD+ <=> D-Fructose + NADH + H+ (R00875, EC 1.1.1.-). Catalysed by galactitol 2-dehydrogenase / sorbitol dehydrogenase: CUV01_05875.
* D-Ribose <=> D-Ribose 5-phosphate. ATP + D-Ribose <=> ADP + D-Ribose 5-phosphate (R01051, EC 2.7.1.15). Catalysed by ribokinase: CUV01_08895.
* Acyl-[acyl-carrier protein] <=> trans-2,3-Dehydroacyl-[acyl-carrier protein]. Acyl-[acyl-carrier protein] + NADP+ <=> trans-2,3-Dehydroacyl-[acyl-carrier protein] + NADPH + H+ (R01404, EC 1.3.1.10). Catalysed by enoyl-[acyl-carrier protein] reductase I: CUV01_01965, CUV01_13615.
* D-Xylose <=> D-Xylonolactone. D-Xylose + NAD+ <=> D-Xylonolactone + NADH + H+ (R01429, EC 1.1.1.175). Catalysed by D-xylose 1-dehydrogenase: CUV01_18320.
* D-Xylonate <=> 2-Dehydro-3-deoxy-D-xylonate. D-Xylonate <=> 2-Dehydro-3-deoxy-D-xylonate + H2O (R02429, EC 4.2.1.82). Catalysed by xylonate dehydratase: CUV01_09030.
* D-Xylose <=> D-Xylulose (R01432, EC 5.3.1.5). Catalysed by xylose isomerase: xylA.
* Cob(I)alamin <=> Cobamide coenzyme. ATP + Cob(I)alamin <=> Triphosphate + Cobamide coenzyme (R01492, EC 2.5.1.17). Catalysed by cob(I)alamin adenosyltransferase: CUV01_02800; cob(I)alamin adenosyltransferase: cobO.
* Deoxycytidine <=> dCMP. dCMP + H2O <=> Deoxycytidine + Orthophosphate (R01664, EC 3.1.3.5, 3.1.3.89). Catalysed by 5'/3'-nucleotidase: CUV01_03380; 5'-nucleotidase: CUV01_07210; 5'-nucleotidase / UDP-sugar diphosphatase: CUV01_12900.
* Butanoylphosphate <=> Butanoic acid. ATP + Butanoic acid <=> ADP + Butanoylphosphate (R01688, EC 2.7.2.7). Catalysed by butyrate kinase: buk (CUV01_13000).
* Pyridoxal <=> Pyridoxamine. Pyridoxamine + H2O + Oxygen <=> Pyridoxal + Ammonia + Hydrogen peroxide (R01710, EC 1.4.3.5). Catalysed by pyridoxamine 5'-phosphate oxidase: pdxH.
* Pyridoxal <=> Pyridoxine. Pyridoxine + Oxygen <=> Pyridoxal + Hydrogen peroxide (R01711, EC 1.4.3.5). Catalysed by pyridoxamine 5'-phosphate oxidase: pdxH.
* (R)-S-Lactoylglutathione <=> (R)-Lactate. (R)-S-Lactoylglutathione + H2O <=> Glutathione + (R)-Lactate (R01736, EC 3.1.2.6). Catalysed by hydroxyacylglutathione hydrolase: gloB (CUV01_17310).
* O-Acetyl-L-homoserine <=> L-Homoserine. Acetyl-CoA + L-Homoserine <=> CoA + O-Acetyl-L-homoserine (R01776, EC 2.3.1.31). Catalysed by homoserine O-acetyltransferase/O-succinyltransferase: CUV01_18390; homoserine O-succinyltransferase/O-acetyltransferase: CUV01_17420.
* Quinate <=> 3-Dehydroquinate. Quinate + NAD+ <=> 3-Dehydroquinate + NADH + H+ (R01872, EC 1.1.1.24). Catalysed by quinate/shikimate dehydrogenase (NAD+): CUV01_11550.
* Quinate <=> 3-Dehydroquinate. Quinate + PQQ <=> PQQH2 + 3-Dehydroquinate (R01873, EC 1.1.5.8). Catalysed by quinate dehydrogenase (quinone): CUV01_13145, CUV01_14210.
* D-Glucosamine <=> D-Glucosamine 6-phosphate. ATP + D-Glucosamine <=> ADP + D-Glucosamine 6-phosphate (R01961, EC 2.7.1.8). Catalysed by glucosamine kinase: CUV01_10680.
* Imidazole-4-acetaldehyde <=> Imidazole-4-acetate. Imidazole-4-acetaldehyde + NAD+ + H2O <=> Imidazole-4-acetate + NADH + H+ (R04065, EC 1.2.1.3). Catalysed by aldehyde dehydrogenase (NAD+): CUV01_02910, CUV01_04645, CUV01_18220.
* Mannitol <=> D-Mannitol 1-phosphate. D-Mannitol 1-phosphate + H2O <=> Mannitol + Orthophosphate (R02167, EC 3.1.3.22). Catalysed by mannitol-1-/sugar-/sorbitol-6-phosphatase: CUV01_14310.
* Nicotinamide-beta-riboside <=> Nicotinamide. Nicotinamide-beta-riboside + Orthophosphate <=> Nicotinamide + alpha-D-Ribose 1-phosphate (R02294, EC 2.4.2.1). Catalysed by purine-nucleoside phosphorylase: CUV01_02705.
* Nicotinamide-beta-riboside <=> Nicotinamide D-ribonucleotide. Nicotinamide D-ribonucleotide + H2O <=> Nicotinamide-beta-riboside + Orthophosphate (R02323, EC 3.1.3.5). Catalysed by 5'/3'-nucleotidase: CUV01_03380; 5'-nucleotidase / UDP-sugar diphosphatase: CUV01_12900.
* Nicotinamide D-ribonucleotide <=> NAD+. NAD+ + H2O <=> AMP + Nicotinamide D-ribonucleotide (R00103, EC 3.6.1.22, 3.6.1.9). Catalysed by NAD+ diphosphatase: CUV01_10980; nucleoside triphosphate diphosphatase: CUV01_08170.
* Nicotinamide D-ribonucleotide <=> NAD+. ATP + Nicotinamide D-ribonucleotide <=> Diphosphate + NAD+ (R00137, EC 2.7.7.18). Catalysed by nicotinate-nucleotide adenylyltransferase: CUV01_12695.
* Nicotinamide D-ribonucleotide <=> Nicotinate D-ribonucleotide. Nicotinamide D-ribonucleotide + H2O <=> Nicotinate D-ribonucleotide + Ammonia (R02322, EC 3.5.1.42). Catalysed by nicotinamide-nucleotide amidase: CUV01_15110.
* 2,4-Diketo-3-deoxy-L-fuconate <=> (S)-Lactate. 2,4-Diketo-3-deoxy-L-fuconate + H2O <=> (S)-Lactate + Pyruvate (R10691, EC 3.7.1.26). Catalysed by 2,4-didehydro-3-deoxy-L-rhamnonate hydrolase: CUV01_05850.
* Deoxycytidine <=> Deoxyuridine. Deoxycytidine + H2O <=> Deoxyuridine + Ammonia (R02485, EC 3.5.4.5). Catalysed by cytidine deaminase: CUV01_17050.
* Deoxyuridine <=> dUMP. ATP + Deoxyuridine <=> ADP + dUMP (R02099, EC 2.7.1.21). Catalysed by thymidine kinase: CUV01_12475.
* Deoxyuridine <=> dUMP. dUMP + H2O <=> Deoxyuridine + Orthophosphate (R02102, EC 3.1.3.5, 3.1.3.89). Catalysed by 5'/3'-nucleotidase: CUV01_03380; 5'-nucleotidase: CUV01_07210; 5'-nucleotidase / UDP-sugar diphosphatase: CUV01_12900.
* Deoxyuridine <=> Uracil. Deoxyuridine + Orthophosphate <=> Uracil + 2-Deoxy-D-ribose 1-phosphate (R02484, EC 2.4.2.4, 2.4.2.1). Catalysed by thymidine phosphorylase: CUV01_17045; purine-nucleoside phosphorylase: CUV01_02705.
* (R)-Lactaldehyde <=> Methylglyoxal. (R)-Lactaldehyde + NAD+ <=> Methylglyoxal + NADH + H+ (R02527, EC 1.1.1.79). Catalysed by glyoxylate/hydroxypyruvate reductase: CUV01_14560.
* (R)-S-Lactoylglutathione <=> Methylglyoxal. (R)-S-Lactoylglutathione <=> Glutathione + Methylglyoxal (R02530, EC 4.4.1.5). Catalysed by lactoylglutathione lyase: CUV01_13875.
* beta-D-Fructose 6-phosphate <=> alpha-D-Glucose 6-phosphate. alpha-D-Glucose 6-phosphate <=> beta-D-Fructose 6-phosphate (R02740, EC 5.3.1.9). Catalysed by glucose-6-phosphate isomerase: CUV01_12205.
* 2-Deoxy-D-ribose 1-phosphate <=> 2-Deoxy-D-ribose 5-phosphate (R02749, EC 5.4.2.7). Catalysed by phosphopentomutase: CUV01_17040.
* 2-Deoxy-D-ribose 5-phosphate <=> D-Glyceraldehyde 3-phosphate. 2-Deoxy-D-ribose 5-phosphate <=> D-Glyceraldehyde 3-phosphate + Acetaldehyde (R01066, EC 4.1.2.4). Catalysed by deoxyribose-phosphate aldolase: deoC (CUV01_02915).
* 2-Deoxy-D-ribose 5-phosphate <=> Deoxyribose. 2-Deoxy-D-ribose 5-phosphate + ADP <=> Deoxyribose + ATP (R02750, EC 2.7.1.15). Catalysed by ribokinase: CUV01_08895.
* 3-Oxoacyl-[acyl-carrier protein] <=> (3R)-3-Hydroxyacyl-[acyl-carrier protein]. (3R)-3-Hydroxyacyl-[acyl-carrier protein] + NADP+ <=> 3-Oxoacyl-[acyl-carrier protein] + NADPH + H+ (R02767, EC 1.1.1.100). Catalysed by 3-oxoacyl-[acyl-carrier protein] reductase: CUV01_03330, CUV01_07720, CUV01_15140, fabG.
* (3R)-3-Hydroxyacyl-[acyl-carrier protein] <=> trans-2,3-Dehydroacyl-[acyl-carrier protein]. (3R)-3-Hydroxyacyl-[acyl-carrier protein] <=> trans-2,3-Dehydroacyl-[acyl-carrier protein] + H2O (R10208, EC 4.2.1.59). Catalysed by 3-hydroxyacyl-[acyl-carrier protein] dehydratase / trans-2-decenoyl-[acyl-carrier protein] isomerase: CUV01_01955; 3-hydroxyacyl-[acyl-carrier-protein] dehydratase: fabZ.
* UDP-N-acetylmuramoyl-L-alanine <=> UDP-N-acetylmuramoyl-L-alanyl-D-glutamate. ATP + UDP-N-acetylmuramoyl-L-alanine + D-Glutamate <=> ADP + Orthophosphate + UDP-N-acetylmuramoyl-L-alanyl-D-glutamate (R02783, EC 6.3.2.9). Catalysed by UDP-N-acetylmuramoylalanine--D-glutamate ligase: CUV01_12595.
* UDP-N-acetylmuramoyl-L-alanyl-gamma-D-glutamyl-L-lysine <=> UDPMurNAc(oyl-L-Ala-D-gamma-Glu-L-Lys-D-Ala-D-Ala). ATP + UDP-N-acetylmuramoyl-L-alanyl-gamma-D-glutamyl-L-lysine + D-Alanyl-D-alanine <=> ADP + Orthophosphate + UDPMurNAc(oyl-L-Ala-D-gamma-Glu-L-Lys-D-Ala-D-Ala) (R04573, EC 6.3.2.10). Catalysed by UDP-N-acetylmuramoyl-tripeptide--D-alanyl-D-alanine ligase: CUV01_12580.
* UDPMurNAc(oyl-L-Ala-D-gamma-Glu-L-Lys-D-Ala-D-Ala) <=> MurAc(oyl-L-Ala-D-gamma-Glu-L-Lys-D-Ala-D-Ala)-diphospho-undecaprenol. UDPMurNAc(oyl-L-Ala-D-gamma-Glu-L-Lys-D-Ala-D-Ala) + di-trans,poly-cis-Undecaprenyl phosphate <=> UMP + MurAc(oyl-L-Ala-D-gamma-Glu-L-Lys-D-Ala-D-Ala)-diphospho-undecaprenol (R05629, EC 2.7.8.13). Catalysed by phospho-N-acetylmuramoyl-pentapeptide-transferase: CUV01_12585.
* MurAc(oyl-L-Ala-D-gamma-Glu-L-Lys-D-Ala-D-Ala)-diphospho-undecaprenol <=> Undecaprenyl-diphospho-N-acetylmuramoyl-(N-acetylglucosamine)-L-alanyl-gamma-D-glutamyl-L-lysyl-D-alanyl-D-alanine. MurAc(oyl-L-Ala-D-gamma-Glu-L-Lys-D-Ala-D-Ala)-diphospho-undecaprenol + UDP-N-acetyl-alpha-D-glucosamine <=> Undecaprenyl-diphospho-N-acetylmuramoyl-(N-acetylglucosamine)-L-alanyl-gamma-D-glutamyl-L-lysyl-D-alanyl-D-alanine + UDP (R05662, EC 2.4.1.227). Catalysed by UDP-N-acetylglucosamine--N-acetylmuramyl-(pentapeptide) pyrophosphoryl-undecaprenol N-acetylglucosamine transferase: murG.
* XTP <=> Xanthosine 5'-phosphate. XTP + H2O <=> Xanthosine 5'-phosphate + Diphosphate (R02720, EC 3.6.1.66). Catalysed by XTP/dITP diphosphohydrolase: rdgB.
* Pantetheine <=> Pantetheine 4'-phosphate. ATP + Pantetheine <=> ADP + Pantetheine 4'-phosphate (R02971, EC 2.7.1.33). Catalysed by type III pantothenate kinase: CUV01_17990.
* UDP-N-acetylmuramoyl-L-alanine <=> UDP-N-acetylmuramate. ATP + UDP-N-acetylmuramate + L-Alanine <=> ADP + Orthophosphate + UDP-N-acetylmuramoyl-L-alanine (R03193, EC 6.3.2.8). Catalysed by UDP-N-acetylmuramate--alanine ligase: CUV01_12120.
* 4-Trimethylammoniobutanal <=> 4-Trimethylammoniobutanoate. 4-Trimethylammoniobutanal + NAD+ + H2O <=> 4-Trimethylammoniobutanoate + NADH + H+ (R03283, EC 1.2.1.3). Catalysed by aldehyde dehydrogenase (NAD+): CUV01_02910, CUV01_04645, CUV01_18220.
* 2-Carboxy-2,5-dihydro-5-oxofuran-2-acetate <=> 3-Carboxy-cis,cis-muconate (R03307, EC 5.5.1.2). Catalysed by 3-carboxy-cis,cis-muconate cycloisomerase: CUV01_09780.
* 3-Carboxy-cis,cis-muconate <=> 3,4-Dihydroxybenzoate. 3,4-Dihydroxybenzoate + Oxygen <=> 3-Carboxy-cis,cis-muconate (R01631, EC 1.13.11.3). Catalysed by protocatechuate 3,4-dioxygenase, alpha subunit: pcaG (CUV01_11525); protocatechuate 3,4-dioxygenase, beta subunit: pcaH (CUV01_11530).
* 2-Carboxy-2,5-dihydro-5-oxofuran-2-acetate <=> 2-Oxo-2,3-dihydrofuran-5-acetate. 2-Carboxy-2,5-dihydro-5-oxofuran-2-acetate <=> 2-Oxo-2,3-dihydrofuran-5-acetate + CO2 (R03470, EC 4.1.1.44). Catalysed by 4-carboxymuconolactone decarboxylase: pcaC (CUV01_11535), CUV01_14890, CUV01_18025.
* 2',3'-Cyclic AMP <=> 3'-AMP. 2',3'-Cyclic AMP + H2O <=> 3'-AMP (R03537, EC 3.1.4.16). Catalysed by 2',3'-cyclic-nucleotide 2'-phosphodiesterase / 3'-nucleotidase: CUV01_04205, CUV01_14355; 2',3'-cyclic-nucleotide 2'-phosphodiesterase: CUV01_14970.
* 3'-AMP <=> Adenosine. 3'-AMP + H2O <=> Adenosine + Orthophosphate (R01562, EC 3.1.3.6). Catalysed by 2',3'-cyclic-nucleotide 2'-phosphodiesterase / 3'-nucleotidase: CUV01_04205, CUV01_14355; 5'/3'-nucleotidase: CUV01_03380.
* 2',3'-Cyclic UMP <=> 3'-UMP. 2',3'-Cyclic UMP + H2O <=> 3'-UMP (R03538, EC 3.1.4.16). Catalysed by 2',3'-cyclic-nucleotide 2'-phosphodiesterase / 3'-nucleotidase: CUV01_04205, CUV01_14355; 2',3'-cyclic-nucleotide 2'-phosphodiesterase: CUV01_14970.
* 3'-UMP <=> Uridine. 3'-UMP + H2O <=> Uridine + Orthophosphate (R01877, EC 3.1.3.6). Catalysed by 2',3'-cyclic-nucleotide 2'-phosphodiesterase / 3'-nucleotidase: CUV01_04205, CUV01_14355; 5'/3'-nucleotidase: CUV01_03380.
* Carbamate <=> Carbamoyl phosphate. ATP + Carbamate <=> ADP + Carbamoyl phosphate (R01395, EC 6.3.5.5). Catalysed by carbamoyl-phosphate synthase large subunit: CUV01_04435; carbamoyl-phosphate synthase small subunit: CUV01_01565.
* L-Selenocysteine <=> L-Alanine + Hydrogen selenide. L-Selenocysteine + Reduced acceptor <=> Hydrogen selenide + L-Alanine + Acceptor (R03599, EC 4.4.1.16). Catalysed by cysteine desulfurase / selenocysteine lyase: CUV01_02515.
* Hydrogen selenide <=> Selenophosphoric acid. ATP + Hydrogen selenide + H2O <=> AMP + Selenophosphoric acid + Orthophosphate (R03595, EC 2.7.9.3). Catalysed by selenide, water dikinase: CUV01_00605.
* Phylloquinone <=> Phylloquinol. Phylloquinone + NADH + H+ <=> Phylloquinol + NAD+ (R03816, EC 1.6.5.2). Catalysed by NAD(P)H dehydrogenase (quinone): CUV01_11160, CUV01_14195.
* Glutaminyl-tRNA <=> L-Glutamyl-tRNA(Gln). Glutaminyl-tRNA + L-Glutamate + Orthophosphate + ADP <=> L-Glutamyl-tRNA(Gln) + L-Glutamine + ATP + H2O (R03905, EC 6.3.5.7). Catalysed by aspartyl-tRNA(Asn)/glutamyl-tRNA(Gln) amidotransferase subunit A: CUV01_08760, gatA (CUV01_12150), CUV01_13380; aspartyl-tRNA(Asn)/glutamyl-tRNA(Gln) amidotransferase subunit B: gatB (CUV01_11690); aspartyl-tRNA(Asn)/glutamyl-tRNA(Gln) amidotransferase subunit C: CUV01_12145.
* 2',3'-Cyclic CMP <=> 3'-CMP. 2',3'-Cyclic CMP + H2O <=> 3'-CMP (R03929, EC 3.1.4.16). Catalysed by 2',3'-cyclic-nucleotide 2'-phosphodiesterase / 3'-nucleotidase: CUV01_04205, CUV01_14355; 2',3'-cyclic-nucleotide 2'-phosphodiesterase: CUV01_14970.
* 3'-CMP <=> Cytidine. 3'-CMP + H2O <=> Cytidine + Orthophosphate (R02370, EC 3.1.3.6). Catalysed by 2',3'-cyclic-nucleotide 2'-phosphodiesterase / 3'-nucleotidase: CUV01_04205, CUV01_14355; 5'/3'-nucleotidase: CUV01_03380.
* 3-Hydroxyisovaleryl-CoA <=> 3-Methylcrotonyl-CoA. 3-Hydroxyisovaleryl-CoA <=> 3-Methylcrotonyl-CoA + H2O (R04137, EC 4.2.1.17). Catalysed by 3-hydroxyacyl-CoA dehydrogenase / enoyl-CoA hydratase / 3-hydroxybutyryl-CoA epimerase: CUV01_12270.
* (2S,3S)-3-Hydroxy-2-methylbutanoyl-CoA <=> 2-Methylacetoacetyl-CoA. (2S,3S)-3-Hydroxy-2-methylbutanoyl-CoA + NAD+ <=> 2-Methylacetoacetyl-CoA + NADH + H+ (R04203, EC 1.1.1.35). Catalysed by 3-hydroxyacyl-CoA dehydrogenase / enoyl-CoA hydratase / 3-hydroxybutyryl-CoA epimerase: CUV01_12270.
* (2S,3S)-3-Hydroxy-2-methylbutanoyl-CoA <=> 2-Methylbut-2-enoyl-CoA. (2S,3S)-3-Hydroxy-2-methylbutanoyl-CoA <=> 2-Methylbut-2-enoyl-CoA + H2O (R04204, EC 4.2.1.17). Catalysed by 3-hydroxyacyl-CoA dehydrogenase / enoyl-CoA hydratase / 3-hydroxybutyryl-CoA epimerase: CUV01_12270.
* 2-Methylbut-2-enoyl-CoA <=> (S)-2-Methylbutanoyl-CoA. (S)-2-Methylbutanoyl-CoA + Acceptor <=> 2-Methylbut-2-enoyl-CoA + Reduced acceptor (R03172, EC 1.3.8.7). Catalysed by acyl-CoA dehydrogenase: CUV01_09925.
* (1E)-4-Oxobut-1-ene-1,2,4-tricarboxylate <=> (1E,3E)-4-Hydroxybuta-1,3-diene-1,2,4-tricarboxylate (R07839, EC 5.3.2.8). Catalysed by 4-oxalomesaconate tautomerase: CUV01_03965.
* 4-Carboxy-4-hydroxy-2-oxoadipate <=> (1E)-4-Oxobut-1-ene-1,2,4-tricarboxylate. 4-Carboxy-4-hydroxy-2-oxoadipate <=> (1E)-4-Oxobut-1-ene-1,2,4-tricarboxylate + H2O (R04478, EC 4.2.1.83). Catalysed by 4-oxalomesaconate hydratase: CUV01_03950.
* 3-(3-Hydroxyphenyl)propanoic acid <=> 3-(2,3-Dihydroxyphenyl)propanoate. 3-(3-Hydroxyphenyl)propanoic acid + Oxygen + NADH + H+ <=> 3-(2,3-Dihydroxyphenyl)propanoate + H2O + NAD+ (R06786, EC 1.14.13.127). Catalysed by 3-(3-hydroxy-phenyl)propionate hydroxylase: CUV01_15405.
* Phenylpropanoate <=> cis-3-(Carboxy-ethyl)-3,5-cyclo-hexadiene-1,2-diol. Phenylpropanoate + Oxygen + NADH + H+ <=> cis-3-(Carboxy-ethyl)-3,5-cyclo-hexadiene-1,2-diol + NAD+ (R06782, EC 1.14.12.19). Catalysed by 3-phenylpropionate/trans-cinnamate dioxygenase ferredoxin reductase component: CUV01_03905.
* 5-Hydroxyindoleacetaldehyde <=> 5-Hydroxyindoleacetate. 5-Hydroxyindoleacetaldehyde + NAD+ + H2O <=> 5-Hydroxyindoleacetate + H+ + NADH (R04903, EC 1.2.1.3). Catalysed by aldehyde dehydrogenase (NAD+): CUV01_02910, CUV01_04645, CUV01_18220.
* 5-Hydroxykynurenamine <=> 5-Hydroxykynurenine. 5-Hydroxykynurenamine + CO2 <=> 5-Hydroxykynurenine (R04909, EC 4.1.1.28). Catalysed by aromatic-L-amino-acid/L-tryptophan decarboxylase: CUV01_13295.
* L-Selenocystathionine <=> Selenohomocysteine. L-Selenocystathionine + H2O <=> Selenohomocysteine + Ammonia + Pyruvate (R04941, EC 4.4.1.13). Catalysed by cysteine-S-conjugate beta-lyase: CUV01_05385.
* Selenohomocysteine <=> L-Selenomethionine. Selenohomocysteine + 5-Methyltetrahydropteroyltri-L-glutamate <=> L-Selenomethionine + Tetrahydropteroyltri-L-glutamate (R09365, EC 2.1.1.13, 2.1.1.14). Catalysed by 5-methyltetrahydrofolate--homocysteine methyltransferase: CUV01_00145, CUV01_01070, CUV01_14280, CUV01_14285; 5-methyltetrahydropteroyltriglutamate--homocysteine methyltransferase: CUV01_13395.
* L-Selenomethionine <=> Selenomethionyl-tRNA(Met). ATP + L-Selenomethionine + tRNA(Met) <=> AMP + Diphosphate + Selenomethionyl-tRNA(Met) (R04773, EC 6.1.1.10). Catalysed by methionyl-tRNA synthetase: CUV01_10955.
* 2',3'-Cyclic GMP <=> Guanosine 3'-phosphate. 2',3'-Cyclic GMP + H2O <=> Guanosine 3'-phosphate (R05135, EC 3.1.4.16). Catalysed by 2',3'-cyclic-nucleotide 2'-phosphodiesterase / 3'-nucleotidase: CUV01_04205, CUV01_14355; 2',3'-cyclic-nucleotide 2'-phosphodiesterase: CUV01_14970.
* Guanosine 3'-phosphate <=> Guanosine. Guanosine 3'-phosphate + H2O <=> Guanosine + Orthophosphate (R02148, EC 3.1.3.6). Catalysed by 2',3'-cyclic-nucleotide 2'-phosphodiesterase / 3'-nucleotidase: CUV01_04205, CUV01_14355; 5'/3'-nucleotidase: CUV01_03380.
* Ethanol <=> Acetaldehyde. Ethanol + 2 Ferricytochrome c <=> 2 Ferrocytochrome c + Acetaldehyde + 2 H+ (R05198, EC 1.1.2.8). Catalysed by alcohol dehydrogenase (cytochrome c): CUV01_08840.
* trans-3-Chloroacrylic acid <=> trans-3-Chloroallyl aldehyde. trans-3-Chloroallyl aldehyde + H2O <=> trans-3-Chloroacrylic acid + 2 H+ (R05237, EC 1.2.1.3). Catalysed by aldehyde dehydrogenase (NAD+): CUV01_02910, CUV01_04645, CUV01_18220.
* trans-3-Chloroallyl aldehyde <=> trans-3-Chloro-2-propene-1-ol. trans-3-Chloro-2-propene-1-ol + NAD+ <=> trans-3-Chloroallyl aldehyde + NADH + H+ (R05233, EC 1.1.1.1). Catalysed by S-(hydroxymethyl)glutathione dehydrogenase / alcohol dehydrogenase: CUV01_07515.
* cis-3-Chloroacrylic acid <=> cis-3-Chloroallyl aldehyde. cis-3-Chloroallyl aldehyde + H2O <=> cis-3-Chloroacrylic acid + 2 H+ (R05238, EC 1.2.1.3). Catalysed by aldehyde dehydrogenase (NAD+): CUV01_02910, CUV01_04645, CUV01_18220.
* cis-3-Chloroallyl aldehyde <=> cis-3-Chloro-2-propene-1-ol. cis-3-Chloro-2-propene-1-ol + NAD+ <=> cis-3-Chloroallyl aldehyde + NADH + H+ (R05234, EC 1.1.1.1). Catalysed by S-(hydroxymethyl)glutathione dehydrogenase / alcohol dehydrogenase: CUV01_07515.
* Chloroacetic acid <=> Chloroacetaldehyde. Chloroacetaldehyde + NAD+ + H2O <=> Chloroacetic acid + NADH + H+ (R05286, EC 1.2.1.3). Catalysed by aldehyde dehydrogenase (NAD+): CUV01_02910, CUV01_04645, CUV01_18220.
* Chloroacetaldehyde <=> 2-Chloroethanol. 2-Chloroethanol + 2 Ferricytochrome c <=> Chloroacetaldehyde + 2 Ferrocytochrome c + 2 H+ (R05285, EC 1.1.2.8). Catalysed by alcohol dehydrogenase (cytochrome c): CUV01_08840.
* Chloroacetic acid <=> Glycolate. Chloroacetic acid + H2O <=> Glycolate + Hydrochloric acid (R05287, EC 3.8.1.2). Catalysed by 2-haloacid dehalogenase: CUV01_01970.
* 4-Chlorocatechol <=> 5-Chloro-2-hydroxymuconic semialdehyde. 4-Chlorocatechol + Oxygen <=> 5-Chloro-2-hydroxymuconic semialdehyde (R05406, EC 1.13.11.2). Catalysed by catechol 2,3-dioxygenase: CUV01_15085.
* Cobalt-precorrin 3 <=> Cobalt-precorrin 4. Cobalt-precorrin 3 + S-Adenosyl-L-methionine <=> Cobalt-precorrin 4 + S-Adenosyl-L-homocysteine (R05809, EC 2.1.1.131). Catalysed by precorrin-3B C17-methyltransferase / cobalt-factor III methyltransferase: cobJ.
* L-Allothreonine <=> Glycine. L-Allothreonine <=> Glycine + Acetaldehyde (R06171, EC 4.1.2.48). Catalysed by threonine aldolase: CUV01_15105.
* 1D-chiro-Inositol <=> 1-Keto-D-chiro-inositol. 1D-chiro-Inositol + NAD+ <=> 1-Keto-D-chiro-inositol + NADH + H+ (R09951, EC 1.1.1.369). Catalysed by myo-inositol 2-dehydrogenase / D-chiro-inositol 1-dehydrogenase: CUV01_06180, CUV01_12975.
* 1-Keto-D-chiro-inositol <=> 2,4,6/3,5-Pentahydroxycyclohexanone (R09952, EC 5.3.99.11). Catalysed by 2-keto-myo-inositol isomerase: CUV01_06175.
* Linamarin <=> Acetone cyanohydrin. Linamarin + H2O <=> Acetone cyanohydrin + beta-D-Glucose (R10040, EC 3.2.1.21). Catalysed by beta-glucosidase: CUV01_17655.
* 2-Dehydro-3-deoxy-L-fuconate <=> 2,4-Diketo-3-deoxy-L-fuconate. 2-Dehydro-3-deoxy-L-fuconate + NAD+ <=> 2,4-Diketo-3-deoxy-L-fuconate + NADH + H+ (R10690, EC 1.1.1.434). Catalysed by 2-dehydro-3-deoxy-L-fuconate 4-dehydrogenase: CUV01_05855.
* (S)-2-Aminobutanoate <=> 2-Oxobutanoate. (S)-2-Aminobutanoate + 2-Oxoglutarate <=> 2-Oxobutanoate + L-Glutamate (R10991, EC 2.6.1.42). Catalysed by branched-chain amino acid aminotransferase: CUV01_03240, CUV01_04770.
* (S)-2-Aminobutanoate <=> gamma-L-Glutamyl-L-2-aminobutyrate. ATP + L-Glutamate + (S)-2-Aminobutanoate <=> ADP + Orthophosphate + gamma-L-Glutamyl-L-2-aminobutyrate (R10993, EC 6.3.2.2). Catalysed by glutamate---cysteine ligase: CUV01_05460.
* gamma-L-Glutamyl-L-2-aminobutyrate <=> Ophthalmate. ATP + gamma-L-Glutamyl-L-2-aminobutyrate + Glycine <=> ADP + Orthophosphate + Ophthalmate (R10994, EC 6.3.2.3). Catalysed by glutathione synthase: CUV01_02560.
* H. pylori KDO2-lipid IVA <=> Stearoyl-KDO2-lipid IVA. Octadecanoyl-[acyl-carrier protein] + H. pylori KDO2-lipid IVA <=> Stearoyl-KDO2-lipid IVA + Acyl-carrier protein (R12193, EC 2.3.1.-). Catalysed by Kdo2-lipid IVA lauroyltransferase/acyltransferase: CUV01_11930.
* Acyl-[acyl-carrier protein] <=> Acyl phosphate. Acyl-[acyl-carrier protein] + Orthophosphate <=> Acyl phosphate + Acyl-carrier protein (R12240, EC 2.3.1.274). Catalysed by phosphate acyltransferase: CUV01_01160.
* Daidzin <=> Daidzein. Daidzin + H2O <=> Daidzein + beta-D-Glucose (R13051, EC 3.2.1.21). Catalysed by beta-glucosidase: CUV01_17655.
* Acyl-[acyl-carrier protein] + Malonyl-[acyl-carrier protein] <=> 3-Oxoacyl-[acyl-carrier protein] + CO2 + Acyl-carrier protein (R02768, EC 2.3.1.179, 2.3.1.41). Catalysed by 3-oxoacyl-[acyl-carrier-protein] synthase I: CUV01_01960; 3-oxoacyl-[acyl-carrier-protein] synthase II: fabF.

## Other genes on the map
* ccoN (CUV01_04120): cytochrome-c oxidase, cbb3-type subunit I [K00404; EC 7.1.1.9]
* ccoO (CUV01_04125): cytochrome-c oxidase, cbb3-type subunit II [K00405]
* ccoP (CUV01_04135): cytochrome-c oxidase, cbb3-type subunit III [K00406]
* ccoP (CUV01_16805): cytochrome-c oxidase, cbb3-type subunit III [K00406]
* CUV01_04130: CcoQ/FixQ family Cbb3-type cytochrome c oxidase assembly chaperone [K00407]
* petA (CUV01_08880): ubiquinol-cytochrome c reductase iron-sulfur subunit [K00411; EC 7.1.1.8]
* CUV01_08885: cytochrome b [K00412]
* CUV01_08890: cytochrome C [K00413]
* CUV01_15230: cytochrome bd-I oxidase subunit CydX [K00424; EC 7.1.1.7]
* CUV01_05225: F0F1 ATP synthase subunit A [K02108]
* CUV01_05210: ATP F0F1 synthase subunit B [K02109]
* CUV01_05215: F0F1 ATP synthase subunit B' [K02109]
* CUV01_05220: F0F1 ATP synthase subunit C [K02110]
* CUV01_17295: F0F1 ATP synthase subunit alpha [K02111; EC 7.1.2.2, 7.2.2.1]
* atpD (CUV01_17285): F0F1 ATP synthase subunit beta [K02112; EC 7.1.2.2, 7.2.2.1]
* CUV01_17300: F0F1 ATP synthase subunit delta [K02113]
* atpC (CUV01_17280): ATP synthase F1 subunit epsilon [K02114]
* CUV01_17290: F0F1 ATP synthase subunit gamma [K02115]
* CUV01_03170: cytochrome c oxidase assembly protein [K02258]
* CUV01_01500: cytochrome c oxidase subunit I [K02274; EC 7.1.1.9]
* coxB (CUV01_03185): cytochrome c oxidase subunit II [K02275; EC 7.1.1.9]
* CUV01_03165: cytochrome c oxidase subunit 3 [K02276; EC 7.1.1.9]
* CUV01_06120: glucosamine-6-phosphate deaminase [K02564; EC 3.5.99.6]
* CUV01_12570: cell division protein FtsI [K03587; EC 3.4.16.4]
* CUV01_04815: monofunctional biosynthetic peptidoglycan transglycosylase [K03814; EC 2.4.99.28]
* CUV01_01495: FAD-dependent oxidoreductase [K03885; EC 1.6.5.9]
* CUV01_05275: penicillin-binding protein [K05366; EC 2.4.99.28, 3.4.16.4]
* pbpC (CUV01_07760): penicillin-binding protein 1C [K05367; EC 2.4.99.28]
* mrdA (CUV01_14550): penicillin-binding protein 2 [K05515; EC 3.4.16.4]
* CUV01_12460: D-alanyl-D-alanine carboxypeptidase [K07258; EC 3.4.16.4]
* CUV01_13495: D-alanyl-D-alanine carboxypeptidase [K07258; EC 3.4.16.4]
* dacB (CUV01_12705): D-alanyl-D-alanine carboxypeptidase/D-alanyl-D-alanine-endopeptidase [K07259; EC 3.4.16.4, 3.4.21.-]
* CUV01_01505: cytochrome C [K08738]
* CUV01_14370: cytochrome c family protein [K08738]
* CUV01_09185: alkanesulfonate monooxygenase [K26058; EC 1.14.14.181]

## Modules complete in this genome
* Valine/isoleucine biosynthesis, pyruvate => valine / 2-oxobutanoate => isoleucine (M00019)
* Serine biosynthesis, glycerate-3P => serine (M00020)
* Cysteine biosynthesis, serine => cysteine (M00021)
* Shikimate pathway, phosphoenolpyruvate + erythrose-4P => chorismate (M00022)
* Tryptophan biosynthesis, chorismate => tryptophan (M00023)
* Ornithine biosynthesis, glutamate => ornithine (M00028)
* Pyrimidine degradation, uracil => beta-alanine, thymine => 3-aminoisobutanoate (M00046)
* De novo purine biosynthesis, PRPP + glutamine => IMP (M00048)
* Adenine ribonucleotide biosynthesis, IMP => ADP,ATP (M00049)
* Guanine ribonucleotide biosynthesis, IMP => GDP,GTP (M00050)
* Pyrimidine ribonucleotide biosynthesis, UMP => UDP/UTP,CDP/CTP (M00052)
* Cytochrome c oxidase, cbb3-type (M00156)
* Polyamine biosynthesis, arginine => ornithine => putrescine (M00134)
* Ectoine biosynthesis, aspartate => ectoine (M00033)
* beta-Oxidation, acyl-CoA synthesis (M00086)
* Glucuronate degradation, glucuronate => pyruvate + glyceraldehyde-3P (M00061)
* C1-unit interconversion, prokaryotes (M00140)
* Cytochrome bd ubiquinol oxidase (M00153)
* NADH:quinone oxidoreductase, prokaryotes (M00144)
* Succinate dehydrogenase, prokaryotes (M00149)
* Citrate cycle, first carbon oxidation, oxaloacetate => 2-oxoglutarate (M00010)
* Citrate cycle, second carbon oxidation, 2-oxoglutarate => oxaloacetate (M00011)
* Glycolysis, core module involving three-carbon compounds (M00002)
* Gluconeogenesis, oxaloacetate => fructose-6P (M00003)
* Pentose phosphate pathway (Pentose phosphate cycle) (M00004)
* PRPP biosynthesis, ribose-5P => PRPP (M00005)
* Pentose phosphate pathway, oxidative phase, glucose-6P => ribulose-5P (M00006)
* Glycolysis (Embden-Meyerhof pathway), glucose => pyruvate (M00001)
* NAD biosynthesis, aspartate => quinolinate => NAD (M00115)
* Glutathione biosynthesis, glutamate => glutathione (M00118)
* Pentose phosphate pathway, non-oxidative phase, fructose-6P => ribose-5P (M00007)
* Entner-Doudoroff pathway, glucose-6P => glyceraldehyde-3P + pyruvate (M00008)
* Citrate cycle (TCA cycle, Krebs cycle) (M00009)
* Proline biosynthesis, glutamate => proline (M00015)
* Lysine biosynthesis, succinyl-DAP pathway, aspartate => lysine (M00016)
* Coenzyme A biosynthesis, pantothenate => CoA (M00120)
* Ethylmalonyl pathway (M00373)
* Cobalamin biosynthesis, cobyrinate a,c-diamide => cobalamin (M00122)
* Biotin biosynthesis, pimeloyl-ACP/CoA => biotin (M00123)
* Propanoyl-CoA metabolism, propanoyl-CoA => succinyl-CoA (M00741)
* Cytochrome bc1 complex respiratory unit (M00151)
* Cytochrome c oxidase, prokaryotes (M00155)
* UDP-Glc biosynthesis, Glc => UDP-Glc (M00549)
* Betaine biosynthesis, choline => betaine (M00555)
* Glycine cleavage system (M00621)
* Isoleucine biosynthesis, threonine => 2-oxobutanoate => isoleucine (M00570)
* F-type ATPase, prokaryotes and chloroplasts (M00157)
* Leucine biosynthesis, 2-oxoisovalerate => 2-oxoisocaproate (M00432)
* Fatty acid biosynthesis, initiation (M00082)
* Fatty acid biosynthesis, elongation (M00083)
* Pyruvate oxidation, pyruvate => acetyl-CoA (M00307)
* CAM (Crassulacean acid metabolism), light (M00169)
* Arginine biosynthesis, ornithine => arginine (M00844)
* dTDP-L-Rha biosynthesis, Glc-1P => dTDP-L-Rha (M00793)
* Glycogen biosynthesis, glucose-1P => glycogen/starch (M00854)
* Lipoic acid biosynthesis, plants and bacteria, octanoyl-ACP => dihydrolipoyl-E2/H (M00881)
* Molybdenum cofactor biosynthesis, GTP => molybdenum cofactor (M00880)
* Proline degradation, proline => glutamate (M00970)
* Guanine ribonucleotide degradation, GMP => Urate (M00959)
* Cobalamin biosynthesis, aerobic, uroporphyrinogen III => precorrin 2 => cobyrinate a,c-diamide (M00925)
* UDP-GlcNAc biosynthesis, prokaryotes, Fru-6P => UDP-GlcNAc (M00909)
* Adenine ribonucleotide degradation, AMP => Urate (M00958)
* Ectoine degradation, ectoine => aspartate (M00919)
* UDP-MurNAc biosynthesis, Fru-6P => UDP-MurNAc (M00995)
* GDP-L-Fuc biosynthesis, GDP-Man => GDP-L-Fuc (M01016)

## Related pathways
* Glycolysis / Gluconeogenesis; Citrate cycle (TCA cycle); Pentose phosphate pathway; Pentose and glucuronate interconversions; Fructose and mannose metabolism; Galactose metabolism; Ascorbate and aldarate metabolism; Fatty acid biosynthesis; Fatty acid degradation; Secondary bile acid biosynthesis; Ubiquinone and other terpenoid-quinone biosynthesis; Oxidative phosphorylation; Arginine biosynthesis; Purine metabolism; Pyrimidine metabolism; Alanine, aspartate and glutamate metabolism; Glycine, serine and threonine metabolism; Monobactam biosynthesis; Cysteine and methionine metabolism; Valine, leucine and isoleucine degradation; Valine, leucine and isoleucine biosynthesis; Lysine biosynthesis; Lysine degradation; Arginine and proline metabolism; Carbapenem biosynthesis; Histidine metabolism; Tyrosine metabolism; Phenylalanine metabolism; Chlorocyclohexane and chlorobenzene degradation; Benzoate degradation; Fluorobenzoate degradation; Tryptophan metabolism; Phenylalanine, tyrosine and tryptophan biosynthesis; Novobiocin biosynthesis; Phenazine biosynthesis; beta-Alanine metabolism; Taurine and hypotaurine metabolism; Phosphonate and phosphinate metabolism; Selenocompound metabolism; Cyanoamino acid metabolism; D-Amino acid metabolism; Glutathione metabolism; Starch and sucrose metabolism; Amino sugar and nucleotide sugar metabolism; Streptomycin biosynthesis; Polyketide sugar unit biosynthesis; Acarbose and validamycin biosynthesis; Lipopolysaccharide biosynthesis; O-Antigen nucleotide sugar biosynthesis; Exopolysaccharide biosynthesis; Peptidoglycan biosynthesis; Teichoic acid biosynthesis; Glycerolipid metabolism; Inositol phosphate metabolism; Glycerophospholipid metabolism; Pyruvate metabolism; Xylene degradation; Toluene degradation; Polycyclic aromatic hydrocarbon degradation; Chloroalkane and chloroalkene degradation; Naphthalene degradation; Aminobenzoate degradation; Glyoxylate and dicarboxylate metabolism; Propanoate metabolism; Styrene degradation; Butanoate metabolism; C5-Branched dibasic acid metabolism; One carbon pool by folate; Methane metabolism; Carbon fixation by Calvin cycle; Other carbon fixation pathways; Thiamine metabolism; Riboflavin metabolism; Vitamin B6 metabolism; Nicotinate and nicotinamide metabolism; Pantothenate and CoA biosynthesis; Biotin metabolism; Lipoic acid metabolism; Folate biosynthesis; Porphyrin metabolism; Terpenoid backbone biosynthesis; Carotenoid biosynthesis; Pinene, camphor and geraniol degradation; Nitrogen metabolism; Sulfur metabolism; Caprolactam degradation; Degradation of flavonoids; Biosynthesis of various plant secondary metabolites; Biosynthesis of unsaturated fatty acids
